One subsystem of AGORA2 Streptococcus mutans TCI 173, a genome-scale metabolic model of Streptococcus mutans TCI 173, version 2.01: 13 reactions and 23 genes.

reaction | equation | compartment | EC | gene rule | PMID
aspartate kinase, irreversible | L-aspartate + ATP -> 4-Phospho-L-aspartate + ADP | cytosol | - | K97_RS0107765 or (WP_019805870.1 or K97_RS0102960) | -
aspartate-semialdehyde dehydrogenase | L-Aspartate 4-semialdehyde + NADP+ + phosphate <-> 4-Phospho-L-aspartate + H+ + NADPH | cytosol | 1.2.1.11 | (I6L88_RS04405 or K97_RS0104365) or (I6L88_RS04405 or K97_RS0104365) | -
choline dehydrogenase | Choline + NAD+ -> betaine aldehyde + H+ + NADH | cytosol | 1.1.1.-, 1.1.1.1 | K97_RS0100660 or K97_RS0108205 | -
glycine cleavage complex | S-Aminomethyldihydrolipoylprotein + 5,6,7,8-Tetrahydrofolate -> Dihydrolipolprotein + 5,10-Methylenetetrahydrofolate + Ammonium | cytosol | 2.1.2.10 | WP_002267558.1 or K97_RS0100195 | -
Glycine Hydroxymethyltransferase, Reversible | L-serine + 5,6,7,8-Tetrahydrofolate <-> Glycine + H2O + 5,10-Methylenetetrahydrofolate | cytosol | 2.1.2.1 | K97_RS0104795 or WP_002266756.1 | -
homoserine dehydrogenase (NADH) | L-homoserine + NAD+ <-> L-Aspartate 4-semialdehyde + H+ + NADH | cytosol | 1.1.1.3 | (WP_002267982.1 or K97_RS0104255) or (K97_RS0104255 or WP_002267982.1) | -
homoserine dehydrogenase (NADPH) | L-homoserine + NADP+ <-> L-Aspartate 4-semialdehyde + H+ + NADPH | cytosol | 1.1.1.3 | (WP_002267982.1 or K97_RS0104255) or (K97_RS0104255 or WP_002267982.1) | -
homoserine kinase | ATP + L-homoserine -> ADP + H+ + O-phosphonato-L-homoserine(2-) | cytosol | 2.7.1.39 | WP_002262830.1 or K97_RS0104260 | -
Threonine Synthase | H2O + O-phosphonato-L-homoserine(2-) -> phosphate + L-threonine | cytosol | 4.2.3.1 | K97_RS0100305 or thrC | -
L-Threonine Deaminase | L-threonine -> 2-Oxobutanoate + Ammonium | cytosol | 4.3.1.19 | K97_RS0100960 or WP_002262759.1 | -
3-Phospho-D-glycerateNAD+ 2-oxidoreductase | 3-Phospho-D-glycerate + NAD+ <-> 3-phosphonatooxypyruvate(3-) + H+ + NADH | cytosol | 1.1.1.95 | K97_RS0107315 or WP_002262691.1 | -
Phosphoserine Transaminase | 3-phosphonatooxypyruvate(3-) + L-glutamate -> 2-Oxoglutarate + O-Phospho-L-serine | cytosol | 2.6.1.52 | K97_RS0107335 | -
Phosphoserine Phosphatase (L-Serine) | H2O + O-Phospho-L-serine -> phosphate + L-serine | cytosol | 3.1.3.3 | K97_RS0105635 | -

Genes: I6L88_RS04405, K97_RS0104365, K97_RS0107765, WP_019805870.1, K97_RS0102960, K97_RS0100660, K97_RS0108205, WP_002267558.1, K97_RS0100195, K97_RS0104795, WP_002266756.1, WP_002267982.1, K97_RS0104255, WP_002262830.1, K97_RS0104260, K97_RS0107315, WP_002262691.1, K97_RS0107335, K97_RS0105635, K97_RS0100960, WP_002262759.1, K97_RS0100305, thrC

Subsystem: Glycine, serine, alanine, and threonine metabolism